A KEGG organism pathway
Organism: Dokdonella koreensis (Prokaryotes > Bacteria > other Gammaproteobacteria > Dokdonella) (part 7 of 7)
The steps and any description are KEGG's general ones. This genome's genes are matched to them by orthology.

Further reactions:
- 1,2-Diacyl-sn-glycerol <=> 3-D-Glucosyl-1,2-diacylglycerol. UDP-glucose + 1,2-Diacyl-sn-glycerol <=> UDP + 3-D-Glucosyl-1,2-diacylglycerol (R02689, EC 2.4.1.315). Catalysed by processive 1,2-diacylglycerol beta-glucosyltransferase: I596_2961.
- 3-D-Glucosyl-1,2-diacylglycerol <=> Diglucosyldiacylglycerol. 3-D-Glucosyl-1,2-diacylglycerol + UDP-glucose <=> Diglucosyldiacylglycerol + UDP (R04377, EC 2.4.1.315). Catalysed by processive 1,2-diacylglycerol beta-glucosyltransferase: I596_2961.
- 3-(Methylthio)propanoate <=> 1,2-Dihydroxy-5-(methylthio)pent-1-en-3-one. 1,2-Dihydroxy-5-(methylthio)pent-1-en-3-one + Oxygen <=> 3-(Methylthio)propanoate + Formate + CO (R07363, EC 1.13.11.53). Catalysed by 1,2-dihydroxy-3-keto-5-methylthiopentene dioxygenase: I596_1905.
- Phytic acid <=> D-myo-Inositol 1,2,4,5,6-pentakisphosphate. Phytic acid + H2O <=> D-myo-Inositol 1,2,4,5,6-pentakisphosphate + Orthophosphate (R03371, EC 3.1.3.8). Catalysed by 3-phytase: I596_3254.
- CDP-diacylglycerol <=> Phosphatidylglycerophosphate. CDP-diacylglycerol + sn-Glycerol 3-phosphate <=> CMP + Phosphatidylglycerophosphate (R01801, EC 2.7.8.5). Catalysed by CDP-diacylglycerol---glycerol-3-phosphate 3-phosphatidyltransferase: I596_1446.
- Phosphatidylglycerophosphate <=> Phosphatidylglycerol. Phosphatidylglycerophosphate + H2O <=> Phosphatidylglycerol + Orthophosphate (R02029, EC 3.1.3.27). Catalysed by phosphatidylglycerophosphatase A: I596_638.
- CDP-diacylglycerol + Phosphatidylglycerol <=> Cardiolipin. Phosphatidylglycerol + CDP-diacylglycerol <=> Cardiolipin + CMP (R02030, EC 2.7.8.41). Catalysed by cardiolipin synthase (CMP-forming): I596_1851.
- Cardiolipin <=> Phosphatidylglycerol. 2 Phosphatidylglycerol <=> Cardiolipin + Glycerol (R07390, EC 2.7.8.-). Catalysed by cardiolipin synthase A/B: I596_1455, I596_1540, I596_897.
- Cardiolipin <=> Phosphatidylglycerol. Phosphatidylglycerol + Phosphatidylethanolamine <=> Cardiolipin + Ethanolamine (R11062, EC 2.7.8.-). Catalysed by cardiolipin synthase C: I596_132.
- D-Glucose 6-phosphate <=> D-Fructose 6-phosphate (R00771, EC 5.3.1.9). Catalysed by glucose-6-phosphate isomerase: I596_2693.
- Glutathione <=> Cys-Gly. Glutathione + H2O <=> Cys-Gly + L-Glutamate (R00494, EC 3.4.19.13). Catalysed by gamma-glutamyltranspeptidase / glutathione hydrolase: I596_1796, I596_3734.
- Cys-Gly <=> Glycine + L-Cysteine. Cys-Gly + H2O <=> L-Cysteine + Glycine (R00899, EC 3.4.11.1, 3.4.11.2). Catalysed by leucyl aminopeptidase: I596_2902, I596_3218; aminopeptidase N: I596_3461.
- Glutathione <=> (5-L-Glutamyl)-L-amino acid. Glutathione + L-Amino acid <=> Cys-Gly + (5-L-Glutamyl)-L-amino acid (R01262, EC 2.3.2.2). Catalysed by gamma-glutamyltranspeptidase / glutathione hydrolase: I596_1796, I596_3734.
- Glutathione <=> R-S-Glutathione. RX + Glutathione <=> Halide + R-S-Glutathione (R03522, EC 2.5.1.18). Catalysed by glutathione S-transferase: I596_1223, I596_1249, I596_1564, I596_2557, I596_2962, I596_3226.
- R-S-Glutathione <=> R-S-Cysteinylglycine. R-S-Glutathione + H2O <=> R-S-Cysteinylglycine + L-Glutamate (R03916, EC 2.3.2.2). Catalysed by gamma-glutamyltranspeptidase / glutathione hydrolase: I596_1796, I596_3734.
- R-S-Cysteinylglycine <=> S-Substituted L-cysteine. R-S-Cysteinylglycine + H2O <=> S-Substituted L-cysteine + Glycine (R04951, EC 3.4.11.1, 3.4.11.2). Catalysed by leucyl aminopeptidase: I596_2902, I596_3218; aminopeptidase N: I596_3461.
- Glutathione disulfide <=> Glutathione. 2 Glutathione + NADP+ <=> Glutathione disulfide + NADPH + H+ (R00115, EC 1.8.1.7). Catalysed by glutathione reductase (NADPH): I596_1157.
- Glutathione <=> 5-Oxoproline + Cys-Gly. Glutathione <=> Cys-Gly + 5-Oxoproline (R11861, EC 4.3.2.7). Catalysed by glutathione-specific gamma-glutamylcyclotransferase: I596_1025.
- Glutathione disulfide <=> Glutathione. Hydrogen peroxide + 2 Glutathione <=> Glutathione disulfide + 2 H2O (R00274, EC 1.11.1.9). Catalysed by glutathione peroxidase: I596_2011, I596_2237.
- Glutathione disulfide <=> Glutathione. 2 Glutathione + ROOH <=> Glutathione disulfide + H2O + ROH (R12578, EC 1.11.1.27). Catalysed by glutaredoxin/glutathione-dependent peroxiredoxin: I596_2052.
- Nitroalkane <=> Nitrite. Ethylnitronate + Oxygen + Reduced FMN <=> Acetaldehyde + Nitrite + FMN + H2O (R00025, EC 1.13.12.16). Catalysed by nitronate monooxygenase: I596_3545.
- Peptide <=> L-Proline. Peptide + H2O <=> L-Proline + Peptide (R00135, EC 3.4.11.5). Catalysed by proline iminopeptidase: I596_3137, I596_3197.
- L-Asparagine <=> L-Aspartate. L-Asparagine + H2O <=> L-Aspartate + Ammonia (R00485, EC 3.5.1.1). Catalysed by L-asparaginase: I596_2671; L-asparaginase / beta-aspartyl-peptidase: I596_471.
- L-Asparagine <=> L-Aspartate. ATP + L-Aspartate + L-Glutamine + H2O <=> AMP + Diphosphate + L-Asparagine + L-Glutamate (R00578, EC 6.3.5.4). Catalysed by asparagine synthase (glutamine-hydrolysing): I596_1144.
- ITP <=> IMP. ITP + H2O <=> IMP + Diphosphate (R00720, EC 3.6.1.66). Catalysed by XTP/dITP diphosphohydrolase: I596_1009; nucleoside triphosphate diphosphatase: I596_2770.
- ITP <=> IDP. ATP + IDP <=> ADP + ITP (R00722, EC 2.7.4.6). Catalysed by nucleoside-diphosphate kinase: I596_1380.
- Ethanol <=> Acetaldehyde. Ethanol + NADP+ <=> Acetaldehyde + NADPH + H+ (R00746, EC 1.1.1.2). Catalysed by alcohol dehydrogenase (NADP+): I596_663.
- Ethanol <=> Acetaldehyde. Ethanol + NAD+ <=> Acetaldehyde + NADH + H+ (R00754, EC 1.1.1.1). Catalysed by S-(hydroxymethyl)glutathione dehydrogenase / alcohol dehydrogenase: I596_2121; alcohol dehydrogenase, propanol-preferring: I596_1749.
- D-Ribose <=> D-Ribose 5-phosphate. ATP + D-Ribose <=> ADP + D-Ribose 5-phosphate (R01051, EC 2.7.1.15). Catalysed by ribokinase: I596_1167.
- ADP-ribose <=> D-Ribose 5-phosphate. ADP-ribose + H2O <=> AMP + D-Ribose 5-phosphate (R01054, EC 3.6.1.13, 3.6.1.-). Catalysed by ADP-ribose diphosphatase: I596_1932; ADP compounds hydrolase: I596_2772.
- 2-Oxosuccinamate <=> Oxaloacetate. 2-Oxosuccinamate + H2O <=> Oxaloacetate + Ammonia (R00348, EC 3.5.1.3). Catalysed by omega-amidase: I596_1471.
- Cob(I)alamin <=> Cobamide coenzyme. ATP + Cob(I)alamin <=> Triphosphate + Cobamide coenzyme (R01492, EC 2.5.1.17). Catalysed by cob(I)alamin adenosyltransferase: I596_2157.
- Deoxycytidine <=> dCMP. dCMP + H2O <=> Deoxycytidine + Orthophosphate (R01664, EC 3.1.3.5). Catalysed by 5'-nucleotidase: I596_1589; 5'/3'-nucleotidase: I596_2099.
- Pyridoxal <=> Pyridoxine. Pyridoxine + NADP+ <=> Pyridoxal + NADPH + H+ (R01708, EC 1.1.1.65). Catalysed by pyridoxine 4-dehydrogenase: I596_262.
- Pyridoxal <=> Pyridoxamine. Pyridoxamine + H2O + Oxygen <=> Pyridoxal + Ammonia + Hydrogen peroxide (R01710, EC 1.4.3.5). Catalysed by pyridoxamine 5'-phosphate oxidase: I596_700.
- Pyridoxal <=> Pyridoxine. Pyridoxine + Oxygen <=> Pyridoxal + Hydrogen peroxide (R01711, EC 1.4.3.5). Catalysed by pyridoxamine 5'-phosphate oxidase: I596_700.
- (R)-S-Lactoylglutathione <=> (R)-Lactate. (R)-S-Lactoylglutathione + H2O <=> Glutathione + (R)-Lactate (R01736, EC 3.1.2.6). Catalysed by hydroxyacylglutathione hydrolase: I596_2129.
- 2-Keto-D-gluconic acid <=> D-Gluconic acid. D-Gluconic acid + NADP+ <=> 2-Keto-D-gluconic acid + NADPH + H+ (R01739, EC 1.1.1.215). Catalysed by glyoxylate/hydroxypyruvate/2-ketogluconate reductase: I596_1672.
- O-Acetyl-L-homoserine <=> L-Homoserine. Acetyl-CoA + L-Homoserine <=> CoA + O-Acetyl-L-homoserine (R01776, EC 2.3.1.31). Catalysed by homoserine O-acetyltransferase/O-succinyltransferase: I596_2159, I596_735.
- O-Acetyl-L-homoserine <=> L-Homocysteine. O-Acetyl-L-homoserine + Thiosulfate + Thioredoxin + H+ <=> L-Homocysteine + Sulfite + Thioredoxin disulfide + Acetate (R02026). Catalysed by cystathionine gamma-synthase: I596_736.
- (S)-Lactaldehyde <=> (S)-Lactate. (S)-Lactaldehyde + NAD+ + H2O <=> (S)-Lactate + NADH + H+ (R01446, EC 1.2.1.22). Catalysed by lactaldehyde dehydrogenase / glycolaldehyde dehydrogenase: I596_889.
- Arachidonate <=> Phosphatidylcholine. Phosphatidylcholine + H2O <=> 1-Acyl-sn-glycero-3-phosphocholine + Arachidonate (R01317, EC 3.1.1.4). Catalysed by phospholipase A1/A2: I596_3638.
- Nicotinamide-beta-riboside <=> Nicotinamide D-ribonucleotide. Nicotinamide D-ribonucleotide + H2O <=> Nicotinamide-beta-riboside + Orthophosphate (R02323, EC 3.1.3.5). Catalysed by 5'-nucleotidase: I596_1589; 5'/3'-nucleotidase: I596_2099.
- Nicotinamide D-ribonucleotide <=> NAD+. NAD+ + H2O <=> AMP + Nicotinamide D-ribonucleotide (R00103, EC 3.6.1.22, 3.6.1.9). Catalysed by NAD+ diphosphatase: I596_3324; nucleoside triphosphate diphosphatase: I596_2770.
- Nicotinamide D-ribonucleotide <=> NAD+. ATP + Nicotinamide D-ribonucleotide <=> Diphosphate + NAD+ (R00137, EC 2.7.7.18). Catalysed by nicotinate-nucleotide adenylyltransferase: I596_1999.
- Nicotinamide D-ribonucleotide <=> Nicotinate D-ribonucleotide. Nicotinamide D-ribonucleotide + H2O <=> Nicotinate D-ribonucleotide + Ammonia (R02322, EC 3.5.1.42). Catalysed by nicotinamide-nucleotide amidase: I596_2297.
- Deoxyuridine <=> dUMP. ATP + Deoxyuridine <=> ADP + dUMP (R02099, EC 2.7.1.21). Catalysed by thymidine kinase: I596_33.
- Deoxyuridine <=> dUMP. dUMP + H2O <=> Deoxyuridine + Orthophosphate (R02102, EC 3.1.3.5). Catalysed by 5'-nucleotidase: I596_1589; 5'/3'-nucleotidase: I596_2099.
- (R)-S-Lactoylglutathione <=> Methylglyoxal. (R)-S-Lactoylglutathione <=> Glutathione + Methylglyoxal (R02530, EC 4.4.1.5). Catalysed by lactoylglutathione lyase: I596_1674.
- beta-D-Fructose 6-phosphate <=> alpha-D-Glucose 6-phosphate. alpha-D-Glucose 6-phosphate <=> beta-D-Fructose 6-phosphate (R02740, EC 5.3.1.9). Catalysed by glucose-6-phosphate isomerase: I596_2693.
- 2-Deoxy-D-ribose 5-phosphate <=> Deoxyribose. 2-Deoxy-D-ribose 5-phosphate + ADP <=> Deoxyribose + ATP (R02750, EC 2.7.1.15). Catalysed by ribokinase: I596_1167.
- 3-Oxoacyl-[acyl-carrier protein] <=> (3R)-3-Hydroxyacyl-[acyl-carrier protein]. (3R)-3-Hydroxyacyl-[acyl-carrier protein] + NADP+ <=> 3-Oxoacyl-[acyl-carrier protein] + NADPH + H+ (R02767, EC 1.1.1.100). Catalysed by 3-oxoacyl-[acyl-carrier protein] reductase: I596_1601, I596_2280, I596_3393.
- (3R)-3-Hydroxyacyl-[acyl-carrier protein] <=> trans-2,3-Dehydroacyl-[acyl-carrier protein]. (3R)-3-Hydroxyacyl-[acyl-carrier protein] <=> trans-2,3-Dehydroacyl-[acyl-carrier protein] + H2O (R10208, EC 4.2.1.59). Catalysed by 3-hydroxyacyl-[acyl-carrier protein] dehydratase / trans-2-decenoyl-[acyl-carrier protein] isomerase: I596_1301; 3-hydroxyacyl-[acyl-carrier-protein] dehydratase: I596_912.
- UDP-N-acetylmuramoyl-L-alanyl-gamma-D-glutamyl-L-lysine <=> UDPMurNAc(oyl-L-Ala-D-gamma-Glu-L-Lys-D-Ala-D-Ala). ATP + UDP-N-acetylmuramoyl-L-alanyl-gamma-D-glutamyl-L-lysine + D-Alanyl-D-alanine <=> ADP + Orthophosphate + UDPMurNAc(oyl-L-Ala-D-gamma-Glu-L-Lys-D-Ala-D-Ala) (R04573, EC 6.3.2.10). Catalysed by UDP-N-acetylmuramoyl-tripeptide--D-alanyl-D-alanine ligase: I596_550.
- UDPMurNAc(oyl-L-Ala-D-gamma-Glu-L-Lys-D-Ala-D-Ala) <=> MurAc(oyl-L-Ala-D-gamma-Glu-L-Lys-D-Ala-D-Ala)-diphospho-undecaprenol. UDPMurNAc(oyl-L-Ala-D-gamma-Glu-L-Lys-D-Ala-D-Ala) + di-trans,poly-cis-Undecaprenyl phosphate <=> UMP + MurAc(oyl-L-Ala-D-gamma-Glu-L-Lys-D-Ala-D-Ala)-diphospho-undecaprenol (R05629, EC 2.7.8.13). Catalysed by phospho-N-acetylmuramoyl-pentapeptide-transferase: I596_551.
- MurAc(oyl-L-Ala-D-gamma-Glu-L-Lys-D-Ala-D-Ala)-diphospho-undecaprenol <=> Undecaprenyl-diphospho-N-acetylmuramoyl-(N-acetylglucosamine)-L-alanyl-gamma-D-glutamyl-L-lysyl-D-alanyl-D-alanine. MurAc(oyl-L-Ala-D-gamma-Glu-L-Lys-D-Ala-D-Ala)-diphospho-undecaprenol + UDP-N-acetyl-alpha-D-glucosamine <=> Undecaprenyl-diphospho-N-acetylmuramoyl-(N-acetylglucosamine)-L-alanyl-gamma-D-glutamyl-L-lysyl-D-alanyl-D-alanine + UDP (R05662, EC 2.4.1.227). Catalysed by UDP-N-acetylglucosamine--N-acetylmuramyl-(pentapeptide) pyrophosphoryl-undecaprenol N-acetylglucosamine transferase: I596_553.
- XTP <=> Xanthosine 5'-phosphate. XTP + H2O <=> Xanthosine 5'-phosphate + Diphosphate (R02720, EC 3.6.1.66). Catalysed by XTP/dITP diphosphohydrolase: I596_1009.
- Tropine <=> Tropinone. Tropine + NADP+ <=> Tropinone + NADPH + H+ (R02832, EC 1.1.1.206). Catalysed by tropinone reductase I: I596_111.
- Pantetheine <=> Pantetheine 4'-phosphate. ATP + Pantetheine <=> ADP + Pantetheine 4'-phosphate (R02971, EC 2.7.1.33). Catalysed by type III pantothenate kinase: I596_29.
- Leukotriene B4 <=> Leukotriene A4. Leukotriene A4 + H2O <=> Leukotriene B4 (R03057, EC 3.3.2.6). Catalysed by leukotriene-A4 hydrolase: I596_3443.
- UDP-N-acetylmuramoyl-L-alanine <=> UDP-N-acetylmuramate. ATP + UDP-N-acetylmuramate + L-Alanine <=> ADP + Orthophosphate + UDP-N-acetylmuramoyl-L-alanine (R03193, EC 6.3.2.8). Catalysed by UDP-N-acetylmuramate--alanine ligase: I596_554.
- O-Acetyl-L-homoserine <=> L-Cystathionine. O-Acetyl-L-homoserine + L-Cysteine <=> L-Cystathionine + Acetate (R03217, EC 2.5.1.48). Catalysed by cystathionine gamma-synthase: I596_736.
- 3-Carboxy-cis,cis-muconate <=> 3,4-Dihydroxybenzoate. 3,4-Dihydroxybenzoate + Oxygen <=> 3-Carboxy-cis,cis-muconate (R01631, EC 1.13.11.3). Catalysed by protocatechuate 3,4-dioxygenase, beta subunit: I596_3508.
- 2',3'-Cyclic AMP <=> 3'-AMP. 2',3'-Cyclic AMP + H2O <=> 3'-AMP (R03537, EC 3.1.4.16). Catalysed by 2',3'-cyclic-nucleotide 2'-phosphodiesterase / 3'-nucleotidase: I596_1329.
- 3'-AMP <=> Adenosine. 3'-AMP + H2O <=> Adenosine + Orthophosphate (R01562, EC 3.1.3.6). Catalysed by 2',3'-cyclic-nucleotide 2'-phosphodiesterase / 3'-nucleotidase: I596_1329; 5'/3'-nucleotidase: I596_2099.
- 2',3'-Cyclic UMP <=> 3'-UMP. 2',3'-Cyclic UMP + H2O <=> 3'-UMP (R03538, EC 3.1.4.16). Catalysed by 2',3'-cyclic-nucleotide 2'-phosphodiesterase / 3'-nucleotidase: I596_1329.
- 3'-UMP <=> Uridine. 3'-UMP + H2O <=> Uridine + Orthophosphate (R01877, EC 3.1.3.6). Catalysed by 2',3'-cyclic-nucleotide 2'-phosphodiesterase / 3'-nucleotidase: I596_1329; 5'/3'-nucleotidase: I596_2099.
- Carbamate <=> Carbamoyl phosphate. ATP + Carbamate <=> ADP + Carbamoyl phosphate (R01395, EC 6.3.5.5). Catalysed by carbamoyl-phosphate synthase large subunit: I596_1625; carbamoyl-phosphate synthase small subunit: I596_1623.
- L-Selenocysteine <=> L-Alanine + Hydrogen selenide. L-Selenocysteine + Reduced acceptor <=> Hydrogen selenide + L-Alanine + Acceptor (R03599, EC 4.4.1.16). Catalysed by cysteine desulfurase / selenocysteine lyase: I596_1861.
- Hydrogen selenide <=> Selenophosphoric acid. ATP + Hydrogen selenide + H2O <=> AMP + Selenophosphoric acid + Orthophosphate (R03595, EC 2.7.9.3). Catalysed by selenide, water dikinase: I596_1985.
- Selenophosphoric acid <=> L-Selenocysteinyl-tRNA(Sec). L-Seryl-tRNA(Sec) + Selenophosphoric acid <=> L-Selenocysteinyl-tRNA(Sec) + Orthophosphate (R08219, EC 2.9.1.1). Catalysed by L-seryl-tRNA(Ser) seleniumtransferase: I596_1988.
- Linoleate <=> Phosphatidylcholine. Phosphatidylcholine + H2O <=> 1-Acyl-sn-glycero-3-phosphocholine + Linoleate (R07064, EC 3.1.1.4). Catalysed by phospholipase A1/A2: I596_3638.
- Glutaminyl-tRNA <=> L-Glutamine. ATP + L-Glutamine + tRNA(Gln) <=> AMP + Diphosphate + Glutaminyl-tRNA (R03652, EC 6.1.1.18). Catalysed by glutaminyl-tRNA synthetase: I596_731.
- Phylloquinone <=> Phylloquinol. Phylloquinone + NADH + H+ <=> Phylloquinol + NAD+ (R03816, EC 1.6.5.2). Catalysed by NAD(P)H dehydrogenase (quinone): I596_2667, I596_678; NAD(P)H dehydrogenase (quinone): I596_93.
- Glutaminyl-tRNA <=> L-Glutamyl-tRNA(Gln). Glutaminyl-tRNA + L-Glutamate + Orthophosphate + ADP <=> L-Glutamyl-tRNA(Gln) + L-Glutamine + ATP + H2O (R03905, EC 6.3.5.7). Catalysed by aspartyl-tRNA(Asn)/glutamyl-tRNA(Gln) amidotransferase subunit A: I596_2777; aspartyl-tRNA(Asn)/glutamyl-tRNA(Gln) amidotransferase subunit B: I596_2776; aspartyl-tRNA(Asn)/glutamyl-tRNA(Gln) amidotransferase subunit C: I596_2778.
- 2',3'-Cyclic CMP <=> 3'-CMP. 2',3'-Cyclic CMP + H2O <=> 3'-CMP (R03929, EC 3.1.4.16). Catalysed by 2',3'-cyclic-nucleotide 2'-phosphodiesterase / 3'-nucleotidase: I596_1329.
- 3'-CMP <=> Cytidine. 3'-CMP + H2O <=> Cytidine + Orthophosphate (R02370, EC 3.1.3.6). Catalysed by 2',3'-cyclic-nucleotide 2'-phosphodiesterase / 3'-nucleotidase: I596_1329; 5'/3'-nucleotidase: I596_2099.
- 3-Hydroxyisovaleryl-CoA <=> 3-Methylcrotonyl-CoA. 3-Hydroxyisovaleryl-CoA <=> 3-Methylcrotonyl-CoA + H2O (R04137, EC 4.2.1.17). Catalysed by 3-hydroxyacyl-CoA dehydrogenase / enoyl-CoA hydratase / 3-hydroxybutyryl-CoA epimerase: I596_485.
- (2S,3S)-3-Hydroxy-2-methylbutanoyl-CoA <=> 2-Methylacetoacetyl-CoA. (2S,3S)-3-Hydroxy-2-methylbutanoyl-CoA + NAD+ <=> 2-Methylacetoacetyl-CoA + NADH + H+ (R04203, EC 1.1.1.35). Catalysed by 3-hydroxyacyl-CoA dehydrogenase / enoyl-CoA hydratase / 3-hydroxybutyryl-CoA epimerase: I596_485.
- (2S,3S)-3-Hydroxy-2-methylbutanoyl-CoA <=> 2-Methylbut-2-enoyl-CoA. (2S,3S)-3-Hydroxy-2-methylbutanoyl-CoA <=> 2-Methylbut-2-enoyl-CoA + H2O (R04204, EC 4.2.1.17). Catalysed by 3-hydroxyacyl-CoA dehydrogenase / enoyl-CoA hydratase / 3-hydroxybutyryl-CoA epimerase: I596_485.
- Phenylpropanoate <=> cis-3-(Carboxy-ethyl)-3,5-cyclo-hexadiene-1,2-diol. Phenylpropanoate + Oxygen + NADH + H+ <=> cis-3-(Carboxy-ethyl)-3,5-cyclo-hexadiene-1,2-diol + NAD+ (R06782, EC 1.14.12.19). Catalysed by 3-phenylpropionate/trans-cinnamate dioxygenase ferredoxin component: I596_1872.
- Se-Methyl-L-selenocysteine <=> Methaneselenol. Se-Methyl-L-selenocysteine + H2O <=> Pyruvate + Ammonia + Methaneselenol (R09366, EC 4.4.1.1). Catalysed by cystathionine gamma-lyase: I596_3785.
- L-Selenocysteine <=> L-Selenocystathionine. O-Phosphorylhomoserine + L-Selenocysteine <=> L-Selenocystathionine + Orthophosphate (R04944, EC 2.5.1.48). Catalysed by cystathionine gamma-synthase: I596_736.
- Selenohomocysteine <=> L-Selenomethionine. Selenohomocysteine + 5-Methyltetrahydropteroyltri-L-glutamate <=> L-Selenomethionine + Tetrahydropteroyltri-L-glutamate (R09365, EC 2.1.1.13, 2.1.1.14). Catalysed by 5-methyltetrahydrofolate--homocysteine methyltransferase: I596_3346, I596_3348; 5-methyltetrahydropteroyltriglutamate--homocysteine methyltransferase: I596_444.
- L-Selenomethionine <=> Methaneselenol. L-Selenomethionine + H2O <=> Methaneselenol + Ammonia + 2-Oxobutanoate (R04770, EC 4.4.1.1). Catalysed by cystathionine gamma-lyase: I596_3785.
- L-Selenomethionine <=> Selenomethionyl-tRNA(Met). ATP + L-Selenomethionine + tRNA(Met) <=> AMP + Diphosphate + Selenomethionyl-tRNA(Met) (R04773, EC 6.1.1.10). Catalysed by methionyl-tRNA synthetase: I596_2764.
- L-Selenocysteine <=> L-Selenocystathionine. O-Succinyl-L-homoserine + L-Selenocysteine <=> L-Selenocystathionine + Succinate (R04946, EC 2.5.1.48). Catalysed by cystathionine gamma-synthase: I596_736.
- 2',3'-Cyclic GMP <=> Guanosine 3'-phosphate. 2',3'-Cyclic GMP + H2O <=> Guanosine 3'-phosphate (R05135, EC 3.1.4.16). Catalysed by 2',3'-cyclic-nucleotide 2'-phosphodiesterase / 3'-nucleotidase: I596_1329.
- Guanosine 3'-phosphate <=> Guanosine. Guanosine 3'-phosphate + H2O <=> Guanosine + Orthophosphate (R02148, EC 3.1.3.6). Catalysed by 2',3'-cyclic-nucleotide 2'-phosphodiesterase / 3'-nucleotidase: I596_1329; 5'/3'-nucleotidase: I596_2099.
- Ethanol <=> Acetaldehyde. Ethanol + 2 Ferricytochrome c <=> 2 Ferrocytochrome c + Acetaldehyde + 2 H+ (R05198, EC 1.1.2.8). Catalysed by alcohol dehydrogenase (cytochrome c): I596_887.
- trans-3-Chloroallyl aldehyde <=> trans-3-Chloro-2-propene-1-ol. trans-3-Chloro-2-propene-1-ol + NAD+ <=> trans-3-Chloroallyl aldehyde + NADH + H+ (R05233, EC 1.1.1.1). Catalysed by S-(hydroxymethyl)glutathione dehydrogenase / alcohol dehydrogenase: I596_2121; alcohol dehydrogenase, propanol-preferring: I596_1749.
- cis-3-Chloroallyl aldehyde <=> cis-3-Chloro-2-propene-1-ol. cis-3-Chloro-2-propene-1-ol + NAD+ <=> cis-3-Chloroallyl aldehyde + NADH + H+ (R05234, EC 1.1.1.1). Catalysed by S-(hydroxymethyl)glutathione dehydrogenase / alcohol dehydrogenase: I596_2121; alcohol dehydrogenase, propanol-preferring: I596_1749.
- Chloroacetaldehyde <=> 2-Chloroethanol. 2-Chloroethanol + 2 Ferricytochrome c <=> Chloroacetaldehyde + 2 Ferrocytochrome c + 2 H+ (R05285, EC 1.1.2.8). Catalysed by alcohol dehydrogenase (cytochrome c): I596_887.
- Chloroacetaldehyde <=> 2-Chloroethanol. 2-Chloroethanol + 2 Ferricytochrome cL <=> Chloroacetaldehyde + 2 Ferrocytochrome cL + 2 H+ (R09128, EC 1.1.2.7). Catalysed by methanol dehydrogenase (cytochrome c) subunit 1: I596_1067; methanol dehydrogenase (cytochrome c) subunit 2: I596_1064.
- cis-2-Chloro-4-carboxymethylenebut-2-en-1,4-olide <=> 2-Chloromaleylacetate. cis-2-Chloro-4-carboxymethylenebut-2-en-1,4-olide + H2O <=> 2-Chloromaleylacetate (R05511, EC 3.1.1.45). Catalysed by carboxymethylenebutenolidase: I596_360.
- L-Allothreonine <=> Glycine. L-Allothreonine <=> Glycine + Acetaldehyde (R06171, EC 4.1.2.48). Catalysed by threonine aldolase: I596_26.
- (6Z,9Z,12Z)-Octadecatrienoic acid <=> Linoleate. Linoleate + 2 Reduced ferredoxin + Oxygen + 2 H+ <=> (6Z,9Z,12Z)-Octadecatrienoic acid + 2 Oxidized ferredoxin + 2 H2O (R07063, EC 1.14.19.46). Catalysed by sn-1 linoleoyl-lipid 6-desaturase: I596_2530.
- 1-(1-Alkenyl)-sn-glycero-3-phosphoethanolamine <=> O-1-Alk-1-enyl-2-acyl-sn-glycero-3-phosphoethanolamine. O-1-Alk-1-enyl-2-acyl-sn-glycero-3-phosphoethanolamine + H2O <=> 1-(1-Alkenyl)-sn-glycero-3-phosphoethanolamine + Carboxylate (R07379, EC 3.1.1.4). Catalysed by phospholipase A1/A2: I596_3638.
- 4-Fluoromuconolactone <=> 2-Maleylacetate. 4-Fluoromuconolactone + H2O <=> 2-Maleylacetate + Hydrofluoric acid (R08121, EC 3.1.1.45). Catalysed by carboxymethylenebutenolidase: I596_360.
- Ethanol <=> Acetaldehyde. Ethanol + 2 Ferricytochrome cL <=> Acetaldehyde + 2 Ferrocytochrome cL + 2 H+ (R09127, EC 1.1.2.7). Catalysed by methanol dehydrogenase (cytochrome c) subunit 1: I596_1067; methanol dehydrogenase (cytochrome c) subunit 2: I596_1064.
- (S)-2-Aminobutanoate <=> 2-Oxobutanoate. (S)-2-Aminobutanoate + 2-Oxoglutarate <=> 2-Oxobutanoate + L-Glutamate (R10991, EC 2.6.1.42). Catalysed by branched-chain amino acid aminotransferase: I596_124, I596_944.
- (S)-2-Aminobutanoate <=> gamma-L-Glutamyl-L-2-aminobutyrate. ATP + L-Glutamate + (S)-2-Aminobutanoate <=> ADP + Orthophosphate + gamma-L-Glutamyl-L-2-aminobutyrate (R10993, EC 6.3.2.2). Catalysed by glutamate---cysteine ligase: I596_2923.
- gamma-L-Glutamyl-L-2-aminobutyrate <=> Ophthalmate. ATP + gamma-L-Glutamyl-L-2-aminobutyrate + Glycine <=> ADP + Orthophosphate + Ophthalmate (R10994, EC 6.3.2.3). Catalysed by glutathione synthase: I596_797.
- H. pylori KDO2-lipid IVA <=> Stearoyl-KDO2-lipid IVA. Octadecanoyl-[acyl-carrier protein] + H. pylori KDO2-lipid IVA <=> Stearoyl-KDO2-lipid IVA + Acyl-carrier protein (R12193, EC 2.3.1.-). Catalysed by Kdo2-lipid IVA lauroyltransferase/acyltransferase: I596_2435, I596_535.
- UDP-N-acetylmuramoyl-L-alanine <=> UDP-N-acetyl-alpha-D-muramoyl-L-alanyl-L-glutamate. ATP + UDP-N-acetylmuramoyl-L-alanine + L-Glutamate <=> ADP + Orthophosphate + UDP-N-acetyl-alpha-D-muramoyl-L-alanyl-L-glutamate (R12272, EC 6.3.2.53). Catalysed by UDP-N-acetylmuramoyl-L-alanine---L-glutamate ligase: I596_815.
- UDP-N-acetyl-alpha-D-muramoyl-L-alanyl-L-glutamate <=> UDP-N-acetylmuramoyl-L-alanyl-D-glutamate. ATP + UDP-N-acetyl-alpha-D-muramoyl-L-alanyl-L-glutamate + H2O <=> AMP + Diphosphate + UDP-N-acetylmuramoyl-L-alanyl-D-glutamate (R12271, EC 5.1.1.23). Catalysed by UDP-N-acetyl-alpha-D-muramoyl-L-alanyl-L-glutamate epimerase: I596_816.
- Acyl-[acyl-carrier protein] + Malonyl-[acyl-carrier protein] <=> 3-Oxoacyl-[acyl-carrier protein] + CO2 + Acyl-carrier protein (R02768, EC 2.3.1.179, 2.3.1.41). Catalysed by 3-oxoacyl-[acyl-carrier-protein] synthase I: I596_1300, I596_3391; 3-oxoacyl-[acyl-carrier-protein] synthase II: I596_2278, I596_3394.

Other genes on the map:
- I596_2389: Cytochrome c oxidase subunit CcoN [K00404; EC 7.1.1.9]
- I596_2388: Cytochrome c oxidase subunit CcoO [K00405]
- I596_2386: Cytochrome c oxidase subunit CcoP [K00406]
- I596_2387: Hypothetical protein [K00407]
- I596_2392: Ubiquinol-cytochrome c reductase iron-sulfur subunit [K00411; EC 7.1.1.8]
- I596_2393: Ubiquinol-cytochrome c reductase, cytochrome B subunit [K00412]
- I596_2394: Ubiquinol-cytochrome c reductase, cytochrome c1 subunit [K00413]
- I596_3431: Fatty acid desaturase [K00507; EC 1.14.19.1]
- I596_572: ATP synthase subunit a [K02108]
- I596_574: ATP synthase subunit b [K02109]
- I596_573: F0F1 ATP synthase subunit c [K02110]
- I596_576: ATP synthase alpha chain [K02111; EC 7.1.2.2, 7.2.2.1]
- I596_578: ATP synthase beta chain [K02112; EC 7.1.2.2, 7.2.2.1]
- I596_575: ATP synthase delta chain [K02113]
- I596_579: ATP synthase epsilon chain [K02114]
- I596_577: ATP synthase gamma chain [K02115]
- I596_3089: Putative cytochrome c oxidase assembly protein ctag/cox11 [K02258]
- I596_3087: Cytochrome c oxidase subunit I [K02274; EC 7.1.1.9]
- I596_3086: Cytochrome c oxidase subunit II [K02275; EC 7.1.1.9]
- I596_3090: Cytochrome c oxidase subunit III [K02276; EC 7.1.1.9]
- I596_3002: Copper-bind domain containing protein [K02638]
- I596_548: Cell division protein FtsI [K03587; EC 3.4.16.4]
- I596_1676: Monofunctional biosynthetic peptidoglycan transglycosylase [K03814; EC 2.4.99.28]
- I596_3651: NADH dehydrogenase [K03885; EC 1.6.5.9]
- I596_3026: Penicillin-binding protein 1B [K05365; EC 2.4.99.28, 3.4.16.4]
- I596_2115: Penicillin-binding protein [K05366; EC 2.4.99.28, 3.4.16.4]
- I596_1695: Penicillin-binding protein 1C [K05367; EC 2.4.99.28]
- I596_2783: Penicillin-binding protein 2 [K05515; EC 3.4.16.4]
- I596_3065: D-alanyl-D-alanine carboxypeptidase [K07258; EC 3.4.16.4]
- I596_1831: D-alanyl-D-alanine carboxypeptidase [K07259; EC 3.4.16.4, 3.4.21.-]
- I596_2231: D-alanyl-D-alanine carboxypeptidase family [K07260; EC 3.4.17.14]
- I596_1066: MxaJ, protein involved in methanol oxidation [K16254]
- I596_1065: Cytochrome c-L precursor [K16255]
- I596_1061: MxaA protein [K16256]
- I596_1060: MxaC, protein involved in Ca2+ insertion into methanol dehydrogenase [K16257]
- I596_1059: MxaK protein [K16258]
- I596_1058: MxaL protein [K16259]
- I596_1057: MxaD protein [K16260]

The pathway described above: Metabolic pathways - Dokdonella koreensis
KEGG pathway dko01100

Modules complete in this genome:
- Valine/isoleucine biosynthesis, pyruvate => valine / 2-oxobutanoate => isoleucine (M00019)
- Tryptophan biosynthesis, chorismate => tryptophan (M00023)
- Riboflavin biosynthesis, plants and bacteria, GTP => riboflavin/FMN/FAD (M00125)
- Tetrahydrofolate biosynthesis, GTP => THF (M00126)
- Histidine biosynthesis, PRPP => histidine (M00026)
- Ornithine biosynthesis, glutamate => ornithine (M00028)
- Methionine degradation (M00035)
- De novo purine biosynthesis, PRPP + glutamine => IMP (M00048)
- Adenine ribonucleotide biosynthesis, IMP => ADP,ATP (M00049)
- Guanine ribonucleotide biosynthesis, IMP => GDP,GTP (M00050)
- Pyrimidine ribonucleotide biosynthesis, UMP => UDP/UTP,CDP/CTP (M00052)
- Cytochrome c oxidase, cbb3-type (M00156)
- Deoxyribonucleotide biosynthesis, ADP/GDP/CDP/UDP => dATP/dGTP/dCTP/dUTP (M00053)
- Leucine degradation, leucine => acetoacetate + acetyl-CoA (M00036)
- beta-Oxidation, acyl-CoA synthesis (M00086)
- CMP-KDO biosynthesis, ribulose-5P => CMP-KDO (M00063)
- Cysteine biosynthesis, homocysteine + serine => cysteine (M00338)
- Histidine degradation, histidine => N-formiminoglutamate => glutamate (M00045)
- NADH:quinone oxidoreductase, prokaryotes (M00144)
- Succinate dehydrogenase, prokaryotes (M00149)
- Citrate cycle, first carbon oxidation, oxaloacetate => 2-oxoglutarate (M00010)
- Citrate cycle, second carbon oxidation, 2-oxoglutarate => oxaloacetate (M00011)
- Glyoxylate cycle (M00012)
- Glycolysis, core module involving three-carbon compounds (M00002)
- Gluconeogenesis, oxaloacetate => fructose-6P (M00003)
- PRPP biosynthesis, ribose-5P => PRPP (M00005)
- Glutathione biosynthesis, glutamate => glutathione (M00118)
- Pantothenate biosynthesis, valine/L-aspartate => pantothenate (M00119)
- Citrate cycle (TCA cycle, Krebs cycle) (M00009)
- Proline biosynthesis, glutamate => proline (M00015)
- Lysine biosynthesis, succinyl-DAP pathway, aspartate => lysine (M00016)
- Threonine biosynthesis, aspartate => homoserine => threonine (M00018)
- Coenzyme A biosynthesis, pantothenate => CoA (M00120)
- Heme biosynthesis, plants and bacteria, glutamate => heme (M00121)
- Biotin biosynthesis, pimeloyl-ACP/CoA => biotin (M00123)
- Assimilatory sulfate reduction, sulfate => H2S (M00176)
- Cytochrome bc1 complex respiratory unit (M00151)
- Cytochrome c oxidase, prokaryotes (M00155)
- Glycine cleavage system (M00621)
- Isoleucine biosynthesis, threonine => 2-oxobutanoate => isoleucine (M00570)
- F-type ATPase, prokaryotes and chloroplasts (M00157)
- Leucine biosynthesis, 2-oxoisovalerate => 2-oxoisocaproate (M00432)
- Fatty acid biosynthesis, initiation (M00082)
- Fatty acid biosynthesis, elongation (M00083)
- CAM (Crassulacean acid metabolism), dark (M00168)
- Pyruvate oxidation, pyruvate => acetyl-CoA (M00307)
- beta-Oxidation (M00087)
- Phosphatidylcholine (PC) biosynthesis, PE => PC (M00091)
- Phosphatidylethanolamine (PE) biosynthesis, PA => PS => PE (M00093)
- Reductive pentose phosphate cycle (Calvin cycle) (M00165)
- Siroheme biosynthesis, glutamyl-tRNA => siroheme (M00846)
- dTDP-L-Rha biosynthesis, Glc-1P => dTDP-L-Rha (M00793)
- Arginine biosynthesis, glutamate => acetylcitrulline => arginine (M00845)
- Lipoic acid biosynthesis, plants and bacteria, octanoyl-ACP => dihydrolipoyl-E2/H (M00881)
- Molybdenum cofactor biosynthesis, GTP => molybdenum cofactor (M00880)
- Pyrimidine deoxyribonucleotide biosynthesis, UDP => dTTP (M00938)
- Proline degradation, proline => glutamate (M00970)
- UDP-GlcNAc biosynthesis, prokaryotes, Fru-6P => UDP-GlcNAc (M00909)
- PreQ1 biosynthesis, GTP => 7-Aminomethyl-7-deazaguanine (M00988)
- UDP-GlcA/GalA biosynthesis, UDP-Glc => UDP-GlcA => UDP-GalA (M00999)
- UDP-MurNAc biosynthesis, anhMurNAc => UDP-MurNAc (M00996)
- Methylcitrate cycle (M00982)
- GDP-Man biosynthesis, Fru-6P => GDP-Man (M01000)

Related pathways:
- Glycolysis / Gluconeogenesis; Citrate cycle (TCA cycle); Pentose phosphate pathway; Pentose and glucuronate interconversions; Fructose and mannose metabolism; Galactose metabolism; Ascorbate and aldarate metabolism; Fatty acid biosynthesis; Fatty acid degradation; Ubiquinone and other terpenoid-quinone biosynthesis; Oxidative phosphorylation; Arginine biosynthesis; Purine metabolism; Pyrimidine metabolism; Alanine, aspartate and glutamate metabolism; Glycine, serine and threonine metabolism; Monobactam biosynthesis; Cysteine and methionine metabolism; Valine, leucine and isoleucine degradation; Valine, leucine and isoleucine biosynthesis; Lysine biosynthesis; Lysine degradation; Penicillin and cephalosporin biosynthesis; Arginine and proline metabolism; Carbapenem biosynthesis; Histidine metabolism; Tyrosine metabolism; Phenylalanine metabolism; Chlorocyclohexane and chlorobenzene degradation; Benzoate degradation; Fluorobenzoate degradation; Tryptophan metabolism; Phenylalanine, tyrosine and tryptophan biosynthesis; Novobiocin biosynthesis; beta-Alanine metabolism; Taurine and hypotaurine metabolism; Selenocompound metabolism; Cyanoamino acid metabolism; D-Amino acid metabolism; Glutathione metabolism; Starch and sucrose metabolism; Amino sugar and nucleotide sugar metabolism; Streptomycin biosynthesis; Polyketide sugar unit biosynthesis; Acarbose and validamycin biosynthesis; Lipopolysaccharide biosynthesis; O-Antigen nucleotide sugar biosynthesis; Peptidoglycan biosynthesis; Teichoic acid biosynthesis; Glycerolipid metabolism; Inositol phosphate metabolism; Glycerophospholipid metabolism; Ether lipid metabolism; Arachidonic acid metabolism; Linoleic acid metabolism; alpha-Linolenic acid metabolism; Pyruvate metabolism; Toluene degradation; Chloroalkane and chloroalkene degradation; Naphthalene degradation; Glyoxylate and dicarboxylate metabolism; Propanoate metabolism; Styrene degradation; Butanoate metabolism; C5-Branched dibasic acid metabolism; One carbon pool by folate; Methane metabolism; Carbon fixation by Calvin cycle; Other carbon fixation pathways; Thiamine metabolism; Riboflavin metabolism; Vitamin B6 metabolism; Nicotinate and nicotinamide metabolism; Pantothenate and CoA biosynthesis; Biotin metabolism; Lipoic acid metabolism; Folate biosynthesis; Porphyrin metabolism; Terpenoid backbone biosynthesis; Carotenoid biosynthesis; Pinene, camphor and geraniol degradation; Nitrogen metabolism; Sulfur metabolism; Caprolactam degradation; Biosynthesis of various plant secondary metabolites; Biosynthesis of unsaturated fatty acids
